modelSbo (franciscozorrilla/Chalmers-iGEM2018): Alanine, aspartate and glutamate metabolism
Organism: an organism or community that the file does not name
30 reactions and 27 genes.

reaction | equation | compartment | EC | gene rule | PMID
r_0012: 1-pyrroline-5-carboxylate dehydrogenase | 1-pyrroline-5-carboxylate + 2 H2O + NAD <=> H+ + L-glutamate + NADH | mitochondrion | 1.2.1.88 | KQC43536.1 | -
r_0217: aspartate transaminase | L-glutamate + oxaloacetate => 2-oxoglutarate + L-aspartate | mitochondrion | 2.6.1.1 | KQC42154.1 or KQC42727.1 | -
r_0674: L-alanine transaminase | 2-oxoglutarate + L-alanine <=> L-glutamate + pyruvate | mitochondrion | 2.6.1.2 | KQC42211.1 or KQC44857.1 | -
r_0682: L-erythro-4-hydroxyglutamate:2-oxoglutarate aminotransferase | 2-oxoglutarate + erythro-4-hydroxy-L-glutamic acid => 4-hydroxy-2-oxoglutarate + L-glutamate | mitochondrion | 2.6.1.1 | KQC42154.1 or KQC42727.1 | -
r_0151: adenylosuccinate lyase (AICAR) | 5'-phosphoribosyl-4-(N-succinocarboxamide)-5-aminoimidazole => AICAR + fumarate | cytoplasm | 4.3.2.2 | KQC42436.1 | -
r_0152: adenylosuccinate lyase | adenylo-succinate <=> AMP + fumarate | cytoplasm | 4.3.2.2 | KQC42436.1 | -
r_0207: argininosuccinate lyase | (N(omega)-L-arginino)succinic acid <=> fumarate + L-arginine | cytoplasm | 4.3.2.1 | KQC43555.1 | -
r_0156: alanine glyoxylate aminotransferase | glyoxylate + L-alanine => L-glycine + pyruvate | cytoplasm | 2.6.1.44 | KQC44185.1 | -
r_0672: L-1-pyrroline-3-hydroxy-5-carboxylate dehydrogenase | 1-pyrroline-3-hydroxy-5-carboxylic acid + 2 H2O + NAD <=> erythro-4-hydroxy-L-glutamic acid + H+ + NADH | mitochondrion | 1.2.1.88 | KQC43536.1 | -
r_0673: L-4-hydroxyglutamate semialdehyde dehydrogenase | H2O + L-4-hydroxyglutamic semialdehyde + NAD <=> erythro-4-hydroxy-L-glutamic acid + 2 H+ + NADH | mitochondrion | 1.2.1.88 | KQC43536.1 | -
r_0068: 4-aminobutyrate transaminase | 2-oxoglutarate + gamma-aminobutyrate => L-glutamate + succinic semialdehyde | cytoplasm | 2.6.1.19 | KQC43862.1 | -
r_0216: aspartate transaminase | 2-oxoglutarate + L-aspartate <=> L-glutamate + oxaloacetate | cytoplasm | 2.6.1.1 | KQC42154.1 or KQC42727.1 | -
r_0469: glutamate decarboxylase | H+ + L-glutamate => CO2 + gamma-aminobutyrate | cytoplasm | 4.1.1.15 | KQC41998.1 | -
r_0470: glutamate dehydrogenase (NAD) | H2O + L-glutamate + NAD => 2-oxoglutarate + ammonium + H+ + NADH | cytoplasm | 1.4.1.2 | KQC45159.1 | -
r_0471: glutamate dehydrogenase (NADP) | 2-oxoglutarate + ammonium + H+ + NADPH => H2O + L-glutamate + NADP(+) | cytoplasm | 1.4.1.4 | KQC40809.1 or KQC45699.1 | -
r_0476: glutamine synthetase | ammonium + ATP + L-glutamate => ADP + H+ + L-glutamine + phosphate | cytoplasm | 6.3.1.2 | KQC40652.1 | -
r_0211: asparagine synthase (glutamine-hydrolysing) | ATP + H2O + L-aspartate + L-glutamine => AMP + diphosphate + H+ + L-asparagine + L-glutamate | cytoplasm | 6.3.5.4 | KQC40731.1 or KQC43768.1 | -
r_0679: L-asparaginase | H2O + L-asparagine => ammonium + L-aspartate | cytoplasm | 3.5.1.1 | KQC44675.1 | -
r_0153: adenylosuccinate synthase | GTP + IMP + L-aspartate => adenylo-succinate + GDP + 2 H+ + phosphate | cytoplasm | 6.3.4.4 | KQC41544.1 | -
r_0208: argininosuccinate synthase | ATP + L-aspartate + L-citrulline <=> (N(omega)-L-arginino)succinic acid + AMP + diphosphate + H+ | cytoplasm | 6.3.4.5 | KQC41190.1 | -
r_0214: aspartate carbamoyltransferase | carbamoyl phosphate + L-aspartate => H+ + N-carbamoyl-L-aspartate + phosphate | cytoplasm | 2.1.3.2, 6.3.5.5 | KQC40872.1 or KQC42875.1 or KQC43088.1 | -
r_0250: carbamoyl-phosphate synthase (glutamine-hydrolysing) | 2 ATP + bicarbonate + H2O + L-glutamine => 2 ADP + carbamoyl phosphate + 2 H+ + L-glutamate + phosphate | cytoplasm | 2.1.3.2, 6.3.5.5 | KQC40872.1 or KQC42875.1 or (KQC43088.1 and KQC42875.1) or (KQC43088.1 and KQC40872.1) or KQC43088.1 | -
r_0472: glutamate synthase (NADH2) | 2-oxoglutarate + H+ + L-glutamine + NADH => 2 L-glutamate + NAD | cytoplasm | 1.4.1.14 | KQC45118.1 | -
r_0477: glutamine-fructose-6-phosphate transaminase | D-fructose 6-phosphate + L-glutamine => alpha-D-glucosamine 6-phosphate + L-glutamate | cytoplasm | 2.6.1.16 | KQC41840.1 or KQC42725.1 | -
r_0915: phosphoribosylpyrophosphate amidotransferase | H2O + L-glutamine + PRPP => 5-phosphoribosylamine + diphosphate + L-glutamate | cytoplasm | 2.4.2.14 | KQC42045.1 | -
r_1023: succinate-semialdehyde dehydrogenase (NADP) | H2O + NADP(+) + succinic semialdehyde => 2 H+ + NADPH + succinate | cytoplasm | 1.2.1.16 | KQC45425.1 | -
r_0681: L-erythro-4-hydroxyglutamate:2-oxoglutarate aminotransferase | 2-oxoglutarate + erythro-4-hydroxy-L-glutamic acid => 4-hydroxy-2-oxoglutarate + L-glutamate | cytoplasm | 2.6.1.1 | KQC42154.1 or KQC42727.1 | -
r_0218: aspartate transaminase | 2-oxoglutarate + L-aspartate <=> L-glutamate + oxaloacetate | peroxisome | 2.6.1.1 | KQC42154.1 or KQC42727.1 | -
r_1065: tyrosine transaminase | 3-(4-hydroxyphenyl)pyruvate + L-glutamate => 2-oxoglutarate + L-tyrosine | peroxisome | 2.6.1.1 | KQC42154.1 or KQC42727.1 | -
r_0683: L-erythro-4-hydroxyglutamate:2-oxoglutarate aminotransferase | 2-oxoglutarate + erythro-4-hydroxy-L-glutamic acid => 4-hydroxy-2-oxoglutarate + L-glutamate | peroxisome | 2.6.1.1 | KQC42154.1 or KQC42727.1 | -